Path2Models BMID000000142394: Pyrimidine metabolism
Organism: Acinetobacter baumannii D1279779
41 reactions and 36 genes.
The model assigns no subsystems; reactions are grouped by the KEGG pathway of their KEGG reaction, so a group may be only a fragment of its pathway. Arrows are two-way because the pipeline did not curate directions.

reaction | equation | compartment | EC | gene rule | PMID
ATP:UMP phosphotransferase | UDP + ADP <=> ATP + UMP(2-) | intracellular | 2.7.4.14, 2.7.4.22, 2.7.4.25, 2.7.4.4 | ABD1_20010 or ABD1_15800 | -
UMP:diphosphate phospho-alpha-D-ribosyltransferase | uracil + 5-phosphoribosyl diphosphate <=> diphosphate(3-) + UMP(2-) | intracellular | 2.4.2.9 | ABD1_07170 | -
Orotidine-5'-phosphate:diphosphate phospho-alpha-D-ribosyl-transferase | orotate + 5-phosphoribosyl diphosphate <=> diphosphate(3-) + orotidine 5'-phosphate(3-) | intracellular | 2.4.2.10 | ABD1_32370 | -
orotidine-5'-phosphate carboxy-lyase (UMP-forming) | H(+) + orotidine 5'-phosphate(3-) <=> CO(2) + UMP(2-) | intracellular | 4.1.1.23 | ABD1_15840 | -
Uridine 5'-monophosphate phosphohydrolase | H2O + UMP(2-) <=> uridine + phosphate | intracellular | 3.1.3.1, 3.1.3.2, 3.1.3.25, 3.1.3.31, 3.1.3.5, 3.1.4.16 | ABD1_17490 or ABD1_24200 | -
Uridine triphosphate pyrophosphohydrolase | H(+) + diphosphate(3-) + UMP(2-) <=> UTP (3-) + H2O | intracellular | 3.1.3.31, 3.1.4.1, 3.6.1.19, 3.6.1.23, 3.6.1.8, 3.6.1.9 | ABD1_04400 | -
UTP:RNA uridylyltransferase | diphosphate(3-) + A 3'-phosphopolynucleotide <=> UTP (3-) + A 3'-phosphopolynucleotide | intracellular | 2.7.7.48, 2.7.7.52, 2.7.7.6 | ABD1_02640 or ABD1_02650 or ABD1_29410 or ABD1_30590 | -
polyribonucleotide:phosphate uridylyltransferase | UDP + A 3'-phosphopolynucleotide <=> A 3'-phosphopolynucleotide + phosphate | intracellular | 2.7.7.8 | ABD1_03330 | -
CTP:RNA cytidylyltransferase (DNA-directed) | A 3'-phosphopolynucleotide + CTP(3-) <=> diphosphate(3-) + A 3'-phosphopolynucleotide | intracellular | 2.7.7.48, 2.7.7.6 | ABD1_02640 or ABD1_02650 or ABD1_29410 or ABD1_30590 | -
polyribonucleotide:phosphate cytidylyltransferase | CDP + A 3'-phosphopolynucleotide <=> A 3'-phosphopolynucleotide + phosphate | intracellular | 2.7.7.8 | ABD1_03330 | -
Deoxycytidine triphosphate:DNA deoxynucleotidyltransferase (DNA-directed) | diphosphate(3-) + DNA <=> dCTP(3-) + DNA | intracellular | 2.7.7.7 | ABD1_00020 or ABD1_02120 or ABD1_05080 or ABD1_06180 or ABD1_14630 or ABD1_15670 or ABD1_20520 | -
ATP:dCDP phosphotransferase | H(+) + ATP + dCDP <=> dCTP(3-) + ADP | intracellular | 2.7.4.6 | ABD1_04690 | -
dCTP aminohydrolase | H(+) + H2O + dCTP(3-) <=> NH4(+) + dUTP(3-) | intracellular | 3.5.4.13, 3.5.4.14 | ABD1_07410 | -
dUTP nucleotidohydrolase | H2O + dUTP(3-) <=> H(+) + diphosphate(3-) + dUMP | intracellular | 3.6.1.19, 3.6.1.23 | ABD1_08320 or ABD1_04400 | -
ATP:dUMP phosphotransferase | dUDP + ADP <=> dUMP + ATP | intracellular | 2.7.4.14, 2.7.4.22, 2.7.4.25, 2.7.4.4, 2.7.4.9, 2.7.4.- | ABD1_25150 | -
5,10-Methylenetetrahydrofolate:dUMP C-methyltransferase | (6R)-5,10-methylenetetrahydrofolate + dUMP <=> dTMP + dihydrofolate(2-) | intracellular | 2.1.1.45 | ABD1_04290 | -
ATP:dTMP phosphotransferase | dTDP + ADP <=> dTMP + ATP | intracellular | 2.7.4.12, 2.7.4.9 | ABD1_25150 | -
Thymidylate 5'-phosphohydrolase | H2O + dTMP <=> thymidine + phosphate | intracellular | 3.1.3.35, 3.1.3.5 | ABD1_17490 or ABD1_24200 | -
deoxythymidine triphosphate:DNA deoxynucleotidyltransferase (DNA-directed) | diphosphate(3-) + DNA <=> dTTP(3-) + DNA | intracellular | 2.7.7.7 | ABD1_00020 or ABD1_02120 or ABD1_05080 or ABD1_06180 or ABD1_14630 or ABD1_15670 or ABD1_20520 | -
ATP:dTDP phosphotransferase | H(+) + dTDP + ATP <=> dTTP(3-) + ADP | intracellular | 2.7.4.6 | ABD1_04690 | -
ATP:dUDP phosphotransferase | H(+) + ATP + dUDP <=> dUTP(3-) + ADP | intracellular | 2.7.4.6 | ABD1_04690 | -
CTP aminohydrolase | H(+) + H2O + CTP(3-) <=> UTP (3-) + NH4(+) | intracellular | 3.5.4.13 | ABD1_07410 | -
UTP:ammonia ligase (ADP-forming) | 2 H(+) + CTP(3-) + ADP + phosphate <=> UTP (3-) + NH4(+) + ATP | intracellular | 6.3.4.2 | ABD1_19190 | -
ATP:UDP phosphotransferase | H(+) + UDP + ATP <=> UTP (3-) + ADP | intracellular | 2.7.4.6 | ABD1_04690 | -
UTP:L-glutamine amido-ligase (ADP-forming) | 2 H(+) + CTP(3-) + ADP + L-glutamate + phosphate <=> UTP (3-) + H2O + ATP + L-glutamine zwitterion | intracellular | 6.3.4.2 | ABD1_19190 | -
hydrogen-carbonate:L-glutamine amido-ligase (ADP-forming, carbamate-phosphorylating) | H2O + 2 ATP + L-glutamine zwitterion + bicarbonate <=> 2 H(+) + carbamoyl phosphate(2-) + 2 ADP + L-glutamate + phosphate | intracellular | 6.3.5.5 | ABD1_26370 or ABD1_26380 | -
carbamoyl-phosphate:L-aspartate carbamoyltransferase | H(+) + N-carbamoyl-L-aspartate(2-) + phosphate <=> carbamoyl phosphate(2-) + L-aspartate(1-) | intracellular | 2.1.3.2 | ABD1_12020 | -
(S)-dihydroorotate:fumarate oxidoreductase | orotate + succinate(2-) <=> (S)-dihydroorotate + fumarate(2-) | intracellular | 1.3.98.1 | ABD1_22490 | -
(S)-dihydroorotate amidohydrolase | H2O + (S)-dihydroorotate <=> H(+) + N-carbamoyl-L-aspartate(2-) | intracellular | 3.5.2.3 | ABD1_10820 or ABD1_12030 | -
(S)-dihydroorotate:quinone oxidoreductase | orotate + a quinol <=> a quinone + (S)-dihydroorotate | intracellular | 1.3.5.2 | ABD1_22490 | -
(S)-dihydroorotate:NAD+ oxidoreductase | H(+) + NADH(2-) + orotate <=> (S)-dihydroorotate + NAD(+) | intracellular | 1.3.1.14, 1.3.3.2, 1.3.99.11 | ABD1_22490 | -
ATP:CDP phosphotransferase | H(+) + CDP + ATP <=> CTP(3-) + ADP | intracellular | 2.7.4.3, 2.7.4.6 | ABD1_04690 | -
ATP:CMP phosphotransferase | CDP + ADP <=> ATP + CMP | intracellular | 2.7.4.14, 2.7.4.25, 2.7.4.3 | ABD1_15800 | -
Cytidine-5'-monophosphate phosphohydrolase | H2O + CMP <=> cytidine + phosphate | intracellular | 3.1.3.1, 3.1.3.2, 3.1.3.5 | ABD1_17490 or ABD1_24200 | -
uracil,FMNH2:oxygen oxidoreductase (uracil hydroxylating, ring-opening) | H(+) + (Z)-3-ureidoacrylate peracid + flavin mononucleotide <=> uracil + FMNH2 + dioxygen | intracellular | 1.14.99.46 | ABD1_06840 | -
2'-Deoxyuridine 5'-diphosphate:oxidized-thioredoxin 2'-oxidoreductase | thioredoxin + UDP <=> thioredoxin disulfide + H2O + dUDP | intracellular | 1.17.4.1 | ABD1_06970 or ABD1_06990 | -
NADPH:oxidized-thioredoxin oxidoreductase | H(+) + thioredoxin disulfide + NADPH <=> thioredoxin + NADP(+) | intracellular | 1.6.4.5, 1.8.1.9 | ABD1_08210 | -
2'-Deoxycytidine diphosphate:oxidized-thioredoxin 2'-oxidoreductase | thioredoxin + CDP <=> thioredoxin disulfide + H2O + dCDP | intracellular | 1.17.4.1 | ABD1_06970 or ABD1_06990 | -
ATP:dCMP phosphotransferase | dCDP + ADP <=> dCMP(2-) + ATP | intracellular | 2.7.4.14, 2.7.4.25, 2.7.4.- | ABD1_15800 | -
2'-Deoxycytidine 5'-monophosphate phosphohydrolase | H2O + dCMP(2-) <=> 2'-deoxycytidine + phosphate | intracellular | 3.1.3.-, 3.1.3.5 | ABD1_17490 or ABD1_24200 | -
dCDP nucleotidohydrolase | H2O + dCDP <=> H(+) + dCMP(2-) + phosphate | intracellular | 3.6.1.12, 3.6.1.15, 3.6.1.19, 3.6.1.6, 3.6.1.9 | ABD1_15800 | -

Genes: ABD1_06970, ABD1_06990, ABD1_20010, ABD1_15800, ABD1_26370, ABD1_26380, ABD1_12020, ABD1_10820, ABD1_12030, ABD1_22490, ABD1_32370, ABD1_03330, ABD1_02640, ABD1_02650, ABD1_29410, ABD1_30590, ABD1_04690, ABD1_07410, ABD1_19190, ABD1_07170, ABD1_17490, ABD1_24200, ABD1_08210, ABD1_00020, ABD1_02120, ABD1_05080, ABD1_06180, ABD1_14630, ABD1_15670, ABD1_20520, ABD1_08320, ABD1_04400, ABD1_25150, ABD1_04290, ABD1_15840, ABD1_06840